Lactobacillus crispatus 125-2-CHN (Tjmoutinho/Lactobacillus): Drug metabolism - cytochrome P450
Organism: Lactobacillus crispatus
3 reactions and 4 genes.
The model file names no subsystems; reactions are grouped by the subsystem or pathway that their identifiers have in BiGG, VMH, KEGG or MetaCyc, so a group may be only a fragment of its pathway.

1. 4-hydroxy-5-phenyltetrahydro-1,3-oxazin-2-one:NAD+ oxidoreductase, EC 1.1.1.1
   NAD + 4-Hydroxy-5-phenyltetrahydro-1,3-oxazin-2-one ⇌ NADH + H+ + 5-Phenyl-1,3-oxazinane-2,4-dione  (cytosol)
   Genes: 575595_._3_._peg_._1929 or 575595_._3_._peg_._1930 or 575595_._3_._peg_._61 or 575595_._3_._peg_._82

2. alcophosphamide:NAD+ oxidoreductase, EC 1.1.1.1
   NADH + H+ + Aldophosphamide ⇌ NAD + Alcophosphamide  (cytosol)
   Genes: 575595_._3_._peg_._1929 or 575595_._3_._peg_._1930 or 575595_._3_._peg_._61 or 575595_._3_._peg_._82

3. 2-phenyl-1,3-propanediol monocarbamate:NAD+ oxidoreductase, EC 1.1.1.1
   NAD + 2-Phenyl-1,3-propanediol monocarbamate ⇌ NADH + H+ + 3-Carbamoyl-2-phenylpropionaldehyde  (cytosol)
   Genes: 575595_._3_._peg_._1929 or 575595_._3_._peg_._1930 or 575595_._3_._peg_._61 or 575595_._3_._peg_._82